# Folate transport and metabolism - Ensifer adhaerens Casida A
KEGG pathway eah04981
Organism: Ensifer adhaerens Casida A (Prokaryotes > Bacteria > Alphaproteobacteria > Ensifer)
Genes are placed on KEGG's reference pathway by orthology. The organism may not use every step.
Class: Organismal Systems > Digestive system

[Genes]
* FA04_14940: 5-formyltetrahydrofolate cyclo-ligase [K01934; EC 6.3.3.2]
* FA04_10645: diacylglycerol kinase [K00287; EC 1.5.1.3]
* glyA (FA04_04700): serine hydroxymethyltransferase [K00600; EC 2.1.2.1]
* FA04_10655: thymidylate synthase [K00560; EC 2.1.1.45]
* FA04_08810: methionine synthase I [K00548; EC 2.1.1.13]
* FA04_08945: methyltetrahydrofolate--corrinoid methyltransferase [K00548; EC 2.1.1.13]
* FA04_16180: methionine synthase [K00548; EC 2.1.1.13]
